# Steroid degradation - Proteus mirabilis CYPV1
KEGG pathway pvl00984
Organism: Proteus mirabilis CYPV1 (Prokaryotes > Bacteria > Enterobacteria > Proteus)
Projected from a reference pathway through KEGG orthologs, so not all of it need apply to this organism.
Only part of this genome's gene assignments is listed here.
Class: Metabolism > Xenobiotics biodegradation and metabolism

Reactions:
  3-[(3aS,4S,5R,7aS)-5-Hydroxy-7a-methyl-1-oxooctahydro-1H-inden-4-yl]-3-oxopropanoyl-CoA => Acetyl-CoA + (3aS,4S,5R,7aS)-5-Hydroxy-7a-methyl-1-oxooctahydro-1H-indene-4-carboxyl-CoA. 3-[(3aS,4S,5R,7aS)-5-Hydroxy-7a-methyl-1-oxooctahydro-1H-inden-4-yl]-3-oxopropanoyl-CoA + CoA <=> (3aS,4S,5R,7aS)-5-Hydroxy-7a-methyl-1-oxooctahydro-1H-indene-4-carboxyl-CoA + Acetyl-CoA (R13479, EC 2.3.1.16). Catalysed by acetyl-CoA acyltransferase: fadA (AOB99_01995), AOB99_11055.
  9-Carboxy-6-methyl-3,7-dioxononanoyl-CoA => Acetyl-CoA + 7-Carboxy-4-methyl-5-oxoheptanoyl-CoA. 9-Carboxy-6-methyl-3,7-dioxononanoyl-CoA + CoA <=> 7-Carboxy-4-methyl-5-oxoheptanoyl-CoA + Acetyl-CoA (R13483, EC 2.3.1.16). Catalysed by acetyl-CoA acyltransferase: fadA, AOB99_11055.
  3,24-Dioxocholest-4-en-26-oyl-CoA => Propanoyl-CoA + 3-Oxochol-4-en-24-oyl-CoA. 3,24-Dioxocholest-4-en-26-oyl-CoA + CoA <=> 3-Oxochol-4-en-24-oyl-CoA + Propanoyl-CoA (R13467, EC 2.3.1.16). Catalysed by acetyl-CoA acyltransferase: fadA, AOB99_11055.
  3,22-Dioxochol-4-en-24-oyl-CoA => Acetyl-CoA + 3-Oxopregnene-20-carboxyl-CoA. 3,22-Dioxochol-4-en-24-oyl-CoA + CoA <=> 3-Oxopregnene-20-carboxyl-CoA + Acetyl-CoA (R13471, EC 2.3.1.16). Catalysed by acetyl-CoA acyltransferase: fadA, AOB99_11055.
